AGORA 1.03 Streptococcus gallolyticus subsp. gallolyticus ATCC 43143: genome-scale metabolic model of Streptococcus gallolyticus subsp. gallolyticus ATCC 43143
AGORA reconstructs the metabolism of human gut microbes semi-automatically (Magnusdottir et al. 2017, PMID 27893703).

The model has 1225 reactions, 1076 metabolites and 708 genes. Metabolites by compartment: cytosol 931, extracellular space 145.

Subsystems (reactions, genes):
- Glycerophospholipid metabolism: 163, 15
- Exchange/demand reaction: 154, 110
- Transport, extracellular: 144, 117
- Fatty acid synthesis: 96, 5
- Nucleotide interconversion: 60, 32
- Cell wall biosynthesis: 59, 24
- Glycolysis/gluconeogenesis: 33, 44
- Folate metabolism: 28, 21
- Methionine and cysteine metabolism: 26, 27
- Starch and sucrose metabolism: 23, 13
- Pyrimidine synthesis: 23, 17
- Valine, leucine, and isoleucine metabolism: 22, 14
- Arginine and proline metabolism: 19, 18
- Peptide metabolism: 18, 2
- NAD metabolism: 18, 13
- Pyruvate metabolism: 14, 18
- Glycine, serine, alanine, and threonine metabolism: 14, 15
- Tryptophan metabolism: 13, 10
- Citric acid cycle: 13, 8
- Vitamin B2 metabolism: 13, 12
- Histidine metabolism: 13, 16
- Pentose phosphate pathway: 13, 20
- CoA synthesis: 12, 12
- Phenylalanine metabolism: 12, 18
- Aminosugar metabolism: 11, 12
- Purine synthesis: 11, 10
- Galactose metabolism: 10, 11
- Purine catabolism: 9, 7
- Alanine and aspartate metabolism: 9, 10
- Thiamine metabolism: 9, 9
- Fructose and mannose metabolism: 9, 9
- Propanoate metabolism: 8, 10
- Vitamin B6 metabolism: 8, 10
- Pentose and glucuronate interconversions: 7, 8
- Vitamin B12 metabolism: 7, 1
- Pyrimidine catabolism: 7, 6
- Tyrosine metabolism: 6, 7
- Urea cycle: 6, 5
- Butanoate metabolism: 6, 7
- Glutamate metabolism: 6, 8
- Terpenoid backbone biosynthesis: 6, 3
- Squalene and cholesterol synthesis: 6, 7
- Lysine metabolism: 5, 4
- Plant polysaccharide degradation: 5, 6
- Nucleotide salvage pathway: 4, 4
- Glutathione metabolism: 4, 4
- Biotin metabolism: 4, 5
- Cholesterol metabolism: 4, 2
- Bile acid metabolism: 4, 1
- Lipopolysaccharide biosynthesis: 4, 4
- Unassigned: 4, 4
- Tetrahydrobiopterin metabolism: 3, 3
- Glyoxylate and dicarboxylate metabolism: 3, 4
- Miscellaneous: 3, 2
- Inositol phosphate metabolism: 3, 1
- Benzoate degradation: 2, 3
- beta-Alanine metabolism: 2, 2
- Fatty acid oxidation: 2, 3
- Ubiquinone and other terpenoid-quinone biosynthesis: 2, 1
- Ascorbate and aldarate metabolism: 2, 2
- Reactions with no subsystem: 2, 16
- Nucleotide sugar metabolism: 2, 2
- ROS detoxification: 2, 2
- Sulfur metabolism: 2, 4
- Methane metabolism: 1, 1
- Heme synthesis: 1, 1
- tRNA Charging: 1, 1
- Biosynthesis of siderophore group nonribosomal peptides: 1, 1
- O-Glycan degradation: 1, 2
- Nitrogen metabolism: 1, 1
- Oxidative phosphorylation: 1, 2
- Vitamin A metabolism: 1, 2
- Lipoate metabolism: 1, 1
- Carbon fixation in photosynthetic organisms: 1, 1
- Selenoamino acid metabolism: 1, 1
- CoA catabolism: 1, 1
- Bile acid synthesis: 1, 2

Biomass reaction biomass095: 0.0079397 10-Formyltetrahydrofolate + 0.0079397 2-Demethylmenaquinone 8 + 0.0079397 5-Methyltetrahydrofolate + 0.0079397 acyl carrier protein + 0.0018061 Peptidoglycan polymer (n subunits) + 0.0079397 Adenosylcobalamin + 0.0018061 Anteisoheptadecanoyllipoteichoic acid (n=24), linked, unsubstituted + 0.0018061 Anteisoheptadecanoyllipoteichoic acid (n=24), linked, N-acetyl-D-glucosamine + 0.0018061 Anteisoheptadecanoyllipoteichoic acid (n=24), linked, D-alanine substituted + 0.0018061 Anteisoheptadecanoyllipoteichoic acid (n=24), linked, glucose substituted + 0.26756 L-alanine + 0.0079397 S-Adenosyl-L-methionine + 0.1934 L-argininium(1+) + 0.14833 L-asparagine + 0.14833 L-aspartate(1-) + 41.2914 ATP + 0.0079397 calcium(2+) + 0.0079397 Chloride + 0.0085871 cardiolipin (tetraoctadecanoyl, n-C18:0) + 0.0085871 cardiolipin (14-methyl-hexadecanoyl, anteiso-C17) + 0.0085871 cardiolipin (15-methyl-hexadecanoyl, iso-C17) + 0.0079397 Coenzyme A + 0.0079397 Co2+ + 0.026124 CTP + 0.0079397 Cu2+ + 0.056954 L-cysteine + 0.016794 dATP + 0.010083 dCTP + 0.010083 dGTP + DNA replication + 0.016794 dTTP + 0.0079397 Flavin adenine dinucleotide oxidized + 0.0079397 Fe2+ + 0.0079397 Fe3+ + 0.26101 L-glutamine + 0.26101 L-glutamate(1-) + 0.40933 Glycine + 0.0018061 glycerol teichoic acid (n=45), linked, unsubstituted + 0.0018061 glycerol teichoic acid (n=45), linked, D-ala substituted + 0.0018061 glycerol teichoic acid (n=45), linked, glucose substituted + 0.0079397 Reduced glutathione + 0.042403 GTP + 41.257 proton + 0.081948 L-histidine + 0.0018061 Isoheptadecanoyllipoteichoic acid (n=24), linked, unsubstituted + 0.0018061 Isoheptadecanoyllipoteichoic acid (n=24), linked, N-acetyl-D-glucosamine + 0.0018061 Isoheptadecanoyllipoteichoic acid (n=24), linked, D-alanine substituted + 0.0018061 Isoheptadecanoyllipoteichoic acid (n=24), linked, glucose substituted + 0.27043 L-isoleucine + 0.0079397 potassium + 0.34746 L-leucine + 0.3237 L-lysinium(1+) + 0.1135 L-methionine + 0.0079397 magnesium + 0.0079397 Mn2+ + 0.0079397 Menaquinone 8 + 0.0079397 Nicotinamide adenine dinucleotide + 0.0079397 Nicotinamide adenine dinucleotide phosphate + 0.0085871 phosphatidylethanolamine (dioctadecanoyl, n-C18:0) + 0.0085871 Phosphatidylethanolamine (14-methyl-hexadecanoyl, anteiso-C17) + 0.0085871 Phosphatidylethanolamine (15-methyl-hexadecanoyl, iso-C17) + 0.0085871 Phosphatidylglycerol (dioctadecanoyl, n-C18:0) + 0.0085871 Phosphatidylglycerol (14-methyl-hexadecanoyl, anteiso-C17) + 0.0085871 Phosphatidylglycerol (15-methyl-hexadecanoyl, iso-C17) + 0.17619 L-phenylalanine + 0.0079397 Protoheme + 0.16103 L-proline + Protein biosynthesis + 0.0079397 Putrescine + 0.0079397 Pyridoxal 5-phosphate + 0.0079397 Ubiquinone-8 + 0.0079397 Riboflavin + RNA transcription + 0.21675 L-serine + 0.0079397 Siroheme + 0.0079397 sulfate + 0.0079397 Spermidine + 0.0018061 Stearoyllipoteichoic acid (n=24), linked, unsubstituted + 0.0018061 Stearoyllipoteichoic acid (n=24), linked, N-acetyl-D-glucosamine + 0.0018061 Stearoyllipoteichoic acid (n=24), linked, D-alanine substituted + 0.0018061 Stearoyllipoteichoic acid (n=24), linked, glucose substituted + 0.0018061 minor teichoic acid (acetylgalactosamine glucose phosphate, n=30) + 0.0079397 5,6,7,8-Tetrahydrofolate + 0.0079397 Thiamine diphosphate + 0.18684 L-threonine + 0.054496 L-tryptophan + 0.11104 L-tyrosine + 0.0018061 Undecaprenyl diphosphate + 0.028225 UTP + 0.30772 L-valine + 0.0079397 Zinc => 0.0072242 Peptidoglycan polymer (n-1 subunits) + 41.257 ADP + 0.0079397 apoprotein + Produced biomass + 0.0079397 Cobinamide + 0.0079397 5,6-Dimethylbenzimidazole + 45.354 Water + 41.2491 hydrogenphosphate + 0.1849 Diphosphate